One subsystem of ah2.chip6.200301_constrained (YahyaFarooqi/AntiGEM), a genome-scale metabolic model of Bacillus subtilis subsp. subtilis str. 168: 15 reactions and 14 genes.
The model file names no subsystems; reactions are grouped by the subsystem or pathway that their identifiers have in BiGG, VMH, KEGG or MetaCyc, so a group may be only a fragment of its pathway.

1. Acyl CoA dehydrogenase  isobutyryl CoA, EC 1.3.99.2
   2 2-Methylprop-2-enoyl-CoA + 2 H2O -> 2 Isobutyryl-CoA + O2  (cytosol)
   Genes: ydbM or ldeJ or fadE
   MetaNetX MNXR95362

2. Acetolactate synthase, EC 2.2.1.6
   H+ + 2 Pyruvate -> (S)-2-Acetolactate + CO2  (cytosol)
   Genes: (ilvB and ilvH) or alsS
   Rhea 25252, 25251; KEGG R00226; MetaNetX MNXR95271

3. Ketol-acid reductoisomerase (2,3-dihydroxy-3-methylbutanoate), EC 1.1.1.86, 1.1.1.383
   (S)-2-Acetolactate + H+ + Nicotinamide adenine dinucleotide phosphate - reduced -> (R)-2,3-Dihydroxy-3-methylbutanoate + Nicotinamide adenine dinucleotide phosphate  (cytosol)
   Genes: ilvC
   Rhea 22070, 22068; KEGG R04439; MetaNetX MNXR97523

4. Dihydroxy-acid dehydratase (2,3-dihydroxy-3-methylbutanoate), EC 4.2.1.9
   (R)-2,3-Dihydroxy-3-methylbutanoate -> 3-Methyl-2-oxobutanoate + H2O  (cytosol)
   Genes: ilvD
   Rhea 24810, 24811; KEGG R04441; MetaNetX MNXR97358

5. 2-isopropylmalate synthase, EC 2.3.3.13
   3-Methyl-2-oxobutanoate + Acetyl-CoA + H2O -> 3-Carboxy-3-hydroxy-4-methylpentanoate + Coenzyme A + H+  (cytosol)
   Genes: leuA
   Rhea 21527, 21525; KEGG R01213; MetaNetX MNXR100879

6. 2-isopropylmalate hydratase, EC 4.2.1.33
   3-Carboxy-3-hydroxy-4-methylpentanoate -> 2-Isopropylmaleate + H2O  (cytosol)
   Genes: leuC and leuD
   Rhea 16293, 16295; KEGG R03968; MetaNetX MNXR100826

7. 3-isopropylmalate dehydratase, EC 4.2.1.33
   2-Isopropylmaleate + H2O -> 3-Carboxy-2-hydroxy-4-methylpentanoate  (cytosol)
   Genes: leuC and leuD
   Rhea 10679, 10677; KEGG R04001; MetaNetX MNXR100827

8. 3-isopropylmalate dehydrogenase, EC 1.1.1.85
   3-Carboxy-2-hydroxy-4-methylpentanoate + Nicotinamide adenine dinucleotide -> 3-Carboxy-4-methyl-2-oxopentanoate + H+ + Nicotinamide adenine dinucleotide - reduced  (cytosol)
   Genes: leuB
   Rhea 10894, 10893; KEGG R04426; MetaNetX MNXR100878

9. 2-Oxo-4-methyl-3-carboxypentanoate decarboxylation, EC 1.1.1.85
   3-Carboxy-4-methyl-2-oxopentanoate + H+ -> 4-Methyl-2-oxopentanoate + CO2  (cytosol)
   Rhea 25078, 25080; KEGG R01652; MetaNetX MNXR102180

10. Leucine transaminase, EC 2.6.1.42, 2.6.1.6, 2.6.1.67
   4-Methyl-2-oxopentanoate + L-Glutamate -> 2-Oxoglutarate + L-Leucine  (cytosol)
   Genes: ilvK or ilvE
   Rhea 18323, 18324; KEGG R01090; MetaNetX MNXR96229

11. Valine transaminase, EC 2.6.1.42, 2.6.1.6
   3-Methyl-2-oxobutanoate + L-Glutamate -> 2-Oxoglutarate + L-Valine  (cytosol)
   Genes: ilvK or ilvE
   Rhea 24813, 24816; KEGG R01214; MetaNetX MNXR96230

12. 2-aceto-2-hydroxybutanoate synthase, EC 2.2.1.6
   2-Oxobutanoate + H+ + Pyruvate -> (S)-2-Aceto-2-hydroxybutanoate + CO2  (cytosol)
   Genes: alsS or (ilvB and ilvH)
   Rhea 27657, 27655; KEGG R08648; MetaNetX MNXR95260

13. Ketol-acid reductoisomerase (2-Acetolactate), EC 1.1.1.86
   (S)-2-Aceto-2-hydroxybutanoate + H+ + Nicotinamide adenine dinucleotide phosphate - reduced -> (R)-2,3-Dihydroxy-3-methylpentanoate + Nicotinamide adenine dinucleotide phosphate  (cytosol)
   Genes: ilvC
   Rhea 13496, 13494; MetaNetX MNXR100902

14. Dihydroxy-acid dehydratase (2,3-dihydroxy-3-methylpentanoate), EC 4.2.1.9
   (R)-2,3-Dihydroxy-3-methylpentanoate -> (S)-3-Methyl-2-oxopentanoate + H2O  (cytosol)
   Genes: ilvD
   Rhea 27694, 27696; KEGG R05070; MetaNetX MNXR97359

15. Isoleucine transaminase, EC 2.6.1.42
   (S)-3-Methyl-2-oxopentanoate + L-Glutamate -> 2-Oxoglutarate + L-Isoleucine  (cytosol)
   Genes: ilvE or ilvK
   Rhea 24803, 24802; KEGG R02199; MetaNetX MNXR96228

Genes: ydbM, ldeJ, fadE, ilvD, ilvE, ilvK, leuB, leuA, leuC, leuD, ilvC, ilvB, ilvH, alsS

Subsystem: Valine, leucine, and isoleucine metabolism